TCA cycle II (plants and fungi) in an organism or community that the file does not name
Subsystem of output_orthofinder_from_IAI1 (PaulineGHG/aucomana), a genome-scale metabolic model of an organism or community that the file does not name. It holds 8 reactions and 17 genes.

reaction | equation | compartment | EC | gene rule | PMID
2OXOGLUTARATEDEH-RXN: 2-oxoglutarate dehydrogenase complex | 2-oxoglutarate + coenzyme A + NAD+ → succinyl-CoA + CO2 + NADH | cytosol | - | (c0803) or (c0804) | -
SUCCCOASYN-RXN: succinyl-CoA synthetase | succinate + coenzyme A + ATP ⇌ succinyl-CoA + ADP + phosphate | cytosol | - | (c0806) or (c0805) | -
FUMHYDR-RXN: fumarate hydratase (fumarase C),aerobic Class II | (S)-malate ⇌ H2O + fumarate | cytosol | - | (c2004) or (c5127) or (c2003) | -
RXN-14971: fumarate reductase (anaerobic) | an electron-transfer quinone + succinate ⇌ an electron-transfer quinol + fumarate | cytosol | - | (c5241) or (c5242) or (c0802) or (c0801) | -
MALATE-DEH-RXN: malate dehydrogenase, NAD(P)-binding | (S)-malate + NAD+ ⇌ oxaloacetate + NADH + H+ | cytosol | - | (c3991) or (c1912) | -
CITSYN-RXN: 2-methylcitrate synthase | acetyl-CoA + H2O + oxaloacetate → citrate + coenzyme A + H+ | cytosol | - | (c0452) or (c0796) | -
ACONITATEDEHYDR-RXN: aconitate hydratase 1 | citrate ⇌ cis-aconitate + H2O | cytosol | - | (c1745) or (c0147) | -
ACONITATEHYDR-RXN: cis-aconitate hydratase | cis-aconitate + H2O ⇌ D-threo-isocitrate | cytosol | - | (c1745) or (c0147) | -